One subsystem of Path2Models BMID000000140704, a genome-scale metabolic model of Mycobacterium sp. (strain MCS): 29 reactions and 45 genes.
The model assigns no subsystems; reactions are grouped by the KEGG pathway of their KEGG reaction, so a group may be only a fragment of its pathway. Arrows are two-way because the pipeline did not curate directions.

1. L-serine hydro-lyase [adding 1-C-(indol-3-yl)glycerol 3-phosphate; L-tryptophan and glyceraldehyde-3-phosphate-forming], EC 4.2.1.20
   H2O + D-glyceraldehyde 3-phosphate + L-tryptophan zwitterion <-> L-serine + (1S,2R)-1-C-(indol-3-yl)glycerol 3-phosphate(2-)  (intracellular)
   Genes: Mmcs_2591 or Mmcs_3049 or Mmcs_3050 or MetaCyc_GHQ8_2609_MONOMER or MetaCyc_GHQ8_3075_MONOMER or MetaCyc_GHQ8_3076_MONOMER

2. (1S,2R)-1-C-(indol-3-yl)glycerol 3-phosphate D-glyceraldehyde-3-phosphate-lyase, EC 4.1.2.8, 4.2.1.20
   indole + D-glyceraldehyde 3-phosphate <-> (1S,2R)-1-C-(indol-3-yl)glycerol 3-phosphate(2-)  (intracellular)
   Genes: Mmcs_3049 or MetaCyc_GHQ8_2609_MONOMER or MetaCyc_GHQ8_3075_MONOMER or MetaCyc_GHQ8_3076_MONOMER

3. 1-(2-Carboxyphenylamino)-1-deoxy-D-ribulose-5-phosphate carboxy-lyase(cyclizing), EC 4.1.1.48
   H(+) + 1-(2-carboxylatophenylamino)-1-deoxy-D-ribulose 5-phosphate(3-) <-> CO(2) + H2O + (1S,2R)-1-C-(indol-3-yl)glycerol 3-phosphate(2-)  (intracellular)
   Genes: Mmcs_3051 or MetaCyc_GHQ8_3077_MONOMER

4. prephenate hydro-lyase (decarboxylating; phenylpyruvate-forming), EC 1.3.1.12, 4.2.1.51, 4.2.1.91
   H(+) + prephenate <-> CO(2) + H2O + keto-phenylpyruvate  (intracellular)
   Genes: Mmcs_5034 or MetaCyc_GHQ8_5093_MONOMER

5. L-arogenate hydro-lyase (decarboxylating; L-phenylalanine-forming), EC 4.2.1.51, 4.2.1.91
   H(+) + L-arogenate(1-) <-> CO(2) + H2O + L-phenylalanine  (intracellular)
   Genes: Mmcs_5034

6. Prephenate:NAD+ oxidoreductase(decarboxylating), EC 1.3.1.12, 1.3.1.43, 1.3.1.52
   prephenate + NAD(+) <-> NADH(2-) + CO(2) + 3-(4-hydroxyphenyl)pyruvate  (intracellular)
   Genes: Mmcs_4962 or MetaCyc_GHQ8_5018_MONOMER

7. L-tyrosine:2-oxoglutarate aminotransferase, EC 2.6.1.1, 2.6.1.5, 2.6.1.57, 2.6.1.9
   2-oxoglutarate + L-tyrosine zwitterion <-> 3-(4-hydroxyphenyl)pyruvate + L-glutamate  (intracellular)
   Genes: Mmcs_2935 or Mmcs_3062 or Mmcs_3345 or Mmcs_4982

8. Prephenate:NADP+ oxidoreductase(decarboxylating), EC 1.3.1.13, 1.3.1.43
   CO(2) + 3-(4-hydroxyphenyl)pyruvate + NADPH <-> NADP(+) + prephenate  (intracellular)
   Genes: Mmcs_4962

9. Shikimate:NADP+ 3-oxidoreductase, EC 1.1.1.25, 1.1.1.282
   H(+) + NADPH + 3-Dehydroshikimate <-> NADP(+) + shikimate  (intracellular)
   Genes: Mmcs_2349 or Mmcs_4283 or MetaCyc_GHQ8_4327_MONOMER or MetaCyc_GHQ8_2367_MONOMER

10. ATP:shikimate 3-phosphotransferase, EC 2.7.1.71
   H(+) + 3-phosphoshikimate + ADP <-> ATP + shikimate  (intracellular)
   Genes: Mmcs_2353 or MetaCyc_GHQ8_2371_MONOMER

11. Shikimate:pyrroloquinoline-quinone 3-oxidoreductase, EC 1.1.5.8, 1.1.99.25
   3-Dehydroshikimate + pyrroloquinoline quinol(3-) <-> pyrroloquinoline quinone + shikimate  (intracellular)
   Genes: Mmcs_2349 or Mmcs_4283

12. shikimate:NAD+ 3-oxidoreductase, EC 1.1.1.-, 1.1.1.25, 1.1.1.282
   H(+) + NADH(2-) + 3-Dehydroshikimate <-> shikimate + NAD(+)  (intracellular)
   Genes: Mmcs_2349 or Mmcs_4283

13. L-phenylalanine:NAD+ oxidoreductase (deaminating), EC 1.4.1.20, 1.4.1.9
   H2O + NAD(+) + L-phenylalanine <-> H(+) + NADH(2-) + NH4(+) + keto-phenylpyruvate  (intracellular)
   Genes: Mmcs_2935 or Mmcs_3062 or Mmcs_3345 or Mmcs_4982

14. chorismate pyruvate-lyase (amino-accepting; anthranilate-forming), EC 4.1.3.27
   H(+) + anthranilate + H2O + pyruvate <-> NH4(+) + chorismate(2-)  (intracellular)
   Genes: Mmcs_3053

15. 5-O-(1-Carboxyvinyl)-3-phosphoshikimate phosphate-lyase (chorismate-forming), EC 4.2.3.5
   chorismate(2-) + phosphate <-> 5-O-(1-carboxylatovinyl)-3-phosphonatoshikimate  (intracellular)
   Genes: Mmcs_2352 or MetaCyc_GHQ8_2370_MONOMER

16. Phosphoenolpyruvate:3-phosphoshikimate 5-O-(1-carboxyvinyl)-transferase, EC 2.5.1.19
   3-phosphoshikimate + phosphoenolpyruvate <-> 5-O-(1-carboxylatovinyl)-3-phosphonatoshikimate + phosphate  (intracellular)
   Genes: Mmcs_1362 or MetaCyc_GHQ8_1371_MONOMER

17. Chorismate pyruvate-lyase (amino-accepting), EC 4.1.3.27
   H(+) + anthranilate + pyruvate + L-glutamate <-> chorismate(2-) + L-glutamine zwitterion  (intracellular)
   Genes: Mmcs_3053 or MetaCyc_GHQ8_16_MONOMER or MetaCyc_GHQ8_3079_MONOMER

18. Chorismate pyruvatemutase, EC 5.4.99.5
   chorismate(2-) <-> prephenate  (intracellular)
   Genes: Mmcs_2737 or Mmcs_4331 or MetaCyc_GHQ8_2755_MONOMER

19. L-Phenylalanine:oxygen oxidoreductase (deaminating), EC 1.4.3.2
   H2O + dioxygen + L-phenylalanine <-> NH4(+) + keto-phenylpyruvate + hydrogen peroxide  (intracellular)
   Genes: Mmcs_2935 or Mmcs_3062 or Mmcs_3345 or Mmcs_4982

20. L-Tyrosine:oxygen oxidoreductase (deaminating), EC 1.4.3.2
   H(+) + H2O + dioxygen + L-tyrosine zwitterion <-> H(+) + NH4(+) + 3-(4-hydroxyphenyl)pyruvate + hydrogen peroxide  (intracellular)
   Genes: Mmcs_2935 or Mmcs_3062 or Mmcs_3345 or Mmcs_4982

21. L-tyrosine:pyruvate aminotransferase, EC 2.6.1.58
   pyruvate + L-tyrosine zwitterion <-> 3-(4-hydroxyphenyl)pyruvate + L-alanine zwitterion  (intracellular)
   Genes: Mmcs_2935 or Mmcs_3062 or Mmcs_3345 or Mmcs_4982

22. L-phenylalanine:pyruvate aminotransferase, EC 2.6.1.58
   pyruvate + L-phenylalanine <-> keto-phenylpyruvate + L-alanine zwitterion  (intracellular)
   Genes: Mmcs_2935 or Mmcs_3062 or Mmcs_3345 or Mmcs_4982

23. L-Phenylalanine:2-oxoglutarate aminotransferase, EC 2.6.1.1, 2.6.1.24, 2.6.1.42, 2.6.1.5, 2.6.1.57, 2.6.1.58, 2.6.1.60, 2.6.1.7, 2.6.1.9
   2-oxoglutarate + L-phenylalanine <-> keto-phenylpyruvate + L-glutamate  (intracellular)
   Genes: Mmcs_2935 or Mmcs_3062 or Mmcs_3345 or Mmcs_4982 or MetaCyc_GHQ8_4750_MONOMER or MetaCyc_GHQ8_445_MONOMER

24. L-serine hydro-lyase (adding indole; L-tryptophan-forming), EC 4.2.1.122, 4.2.1.20
   H2O + L-tryptophan zwitterion <-> indole + L-serine  (intracellular)
   Genes: Mmcs_2591 or Mmcs_3050 or Mmcs_3049 or MetaCyc_GHQ8_2609_MONOMER or MetaCyc_GHQ8_3075_MONOMER or MetaCyc_GHQ8_3076_MONOMER

25. Phosphoenolpyruvate:D-erythrose-4-phosphate C-(1-carboxyvinyl)transferase (phosphate hydrolysing, 2-carboxy-2-oxoethyl-forming), EC 2.5.1.54, 4.1.2.15
   H2O + D-erythrose 4-phosphate(2-) + phosphoenolpyruvate <-> 7-phospho-2-dehydro-3-deoxy-D-arabino-heptonate + phosphate  (intracellular)
   Genes: Mmcs_1161 or Mmcs_3273 or MetaCyc_GHQ8_1170_MONOMER or MetaCyc_GHQ8_3301_MONOMER

26. 2-Dehydro-3-deoxy-D-arabino-heptonate 7-phosphate phosphate-lyase (cyclyzing), EC 4.2.3.4, 4.6.1.3
   (-)-3-dehydroquinate + phosphate <-> 7-phospho-2-dehydro-3-deoxy-D-arabino-heptonate  (intracellular)
   Genes: Mmcs_2354 or MetaCyc_GHQ8_2372_MONOMER

27. N-(5-Phospho-D-ribosyl)anthranilate:pyrophosphate phosphoribosyl-transferase, EC 2.4.2.18
   anthranilate + 5-phosphoribosyl diphosphate <-> diphosphate(3-) + N-(5-phosphonato-beta-D-ribosyl)anthranilate  (intracellular)
   Genes: Mmcs_3290 or MetaCyc_GHQ8_3318_MONOMER

28. N-(5-Phospho-beta-D-ribosyl)anthranilate ketol-isomerase, EC 5.3.1.24
   N-(5-phosphonato-beta-D-ribosyl)anthranilate <-> 1-(2-carboxylatophenylamino)-1-deoxy-D-ribulose 5-phosphate(3-)  (intracellular)
   Genes: Mmcs_3059 or MetaCyc_GHQ8_3077_MONOMER

29. 3-Dehydroquinate hydro-lyase, EC 4.2.1.10
   H2O + 3-Dehydroshikimate <-> (-)-3-dehydroquinate  (intracellular)
   Genes: Mmcs_2355 or MetaCyc_GHQ8_2373_MONOMER

Subsystem: Phenylalanine, tyrosine and tryptophan biosynthesis